A KEGG organism pathway
Organism: Brucella abortus A13334 (Prokaryotes > Bacteria > Alphaproteobacteria > Brucella) (part 2 of 2)
Derived from the reference map by orthology, which does not show that the pathway is active here.

## Further reactions
- Acetaldehyde <=> Acetate. Acetaldehyde + NAD+ + H2O <=> Acetate + NADH + H+ (R00710, EC 1.2.1.3). Catalysed by aldehyde dehydrogenase (NAD+): BAA13334_I00141, BAA13334_II01126, BAA13334_II01738.
- Acetate <=> Acetyl-CoA. ATP + Acetate + CoA <=> AMP + Diphosphate + Acetyl-CoA (R00235, EC 6.2.1.1). Catalysed by acetyl-CoA synthetase: BAA13334_I01092, BAA13334_II01449.
- Acetaldehyde <=> Acetate. Acetaldehyde + NADP+ + H2O <=> Acetate + NADPH + H+ (R00711, EC 1.2.1.-). Catalysed by aldehyde dehydrogenase: BAA13334_I00142.
- Malonyl-CoA <=> Dodecanoyl-[acyl-carrier protein]. Malonyl-CoA + Acetyl-CoA <=> Dodecanoyl-[acyl-carrier protein] (R11671). Catalysed by 3-oxoacyl-[acyl-carrier protein] reductase: BAA13334_I03193, BAA13334_II00263, BAA13334_II00955, BAA13334_II01512, BAA13334_II01736; enoyl-[acyl-carrier protein] reductase I: BAA13334_I00498, BAA13334_I03256; [acyl-carrier-protein] S-malonyltransferase: BAA13334_I03195.
- L-Aspartate <=> Oxaloacetate. L-Aspartate + 2-Oxoglutarate <=> Oxaloacetate + L-Glutamate (R00355, EC 2.6.1.1). Catalysed by aspartate aminotransferase: BAA13334_I01584.
- Oxaloacetate <=> Phosphoenolpyruvate. ATP + Oxaloacetate <=> ADP + Phosphoenolpyruvate + CO2 (R00341, EC 4.1.1.49). Catalysed by phosphoenolpyruvate carboxykinase (ATP): BAA13334_I00646.
- Phosphoenolpyruvate + Glycerone <=> Pyruvate + Glycerone phosphate (R01012, EC 2.7.1.121). Catalysed by phosphoenolpyruvate---glycerone phosphotransferase subunit DhaK: BAA13334_I01370, BAA13334_I01376.
- Pyruvate <=> Phosphoenolpyruvate. ATP + Pyruvate <=> ADP + Phosphoenolpyruvate (R00200, EC 2.7.1.40). Catalysed by pyruvate kinase: BAA13334_I01181.
- Pyruvate <=> Acetyl-CoA. Pyruvate + CoA + NAD+ <=> Acetyl-CoA + CO2 + NADH + H+ (R00209, EC 1.2.1.104). Catalysed by pyruvate dehydrogenase E1 component subunit alpha: BAA13334_I02170; pyruvate dehydrogenase E1 component subunit beta: BAA13334_I02171; dihydrolipoyl dehydrogenase: BAA13334_I00923, BAA13334_I02174, BAA13334_II01340; pyruvate dehydrogenase E2 component (dihydrolipoyllysine-residue acetyltransferase): BAA13334_I02173, BAA13334_II00267.
- 4-Coumarate <=> 4-Hydroxystyrene. 4-Coumarate <=> 4-Hydroxystyrene + CO2 (R02952, EC 4.1.1.102). Catalysed by flavin prenyltransferase: BAA13334_II01632.
- L-Tyrosine <=> 3-(4-Hydroxyphenyl)pyruvate. L-Tyrosine + 2-Oxoglutarate <=> 3-(4-Hydroxyphenyl)pyruvate + L-Glutamate (R00734, EC 2.6.1.1, 2.6.1.9). Catalysed by aspartate aminotransferase: BAA13334_I01584; histidinol-phosphate aminotransferase: BAA13334_I00808, BAA13334_I02936.
- Dimethylallyl diphosphate <=> tRNA containing 6-isopentenyladenosine. Dimethylallyl diphosphate + tRNA adenine <=> Diphosphate + tRNA containing 6-isopentenyladenosine (R01122, EC 2.5.1.75). Catalysed by tRNA dimethylallyltransferase: BAA13334_I01755.
- Dimethylallyl diphosphate <=> 1-Hydroxy-2-methyl-2-butenyl 4-diphosphate. Dimethylallyl diphosphate + 2 Oxidized ferredoxin + H2O <=> 1-Hydroxy-2-methyl-2-butenyl 4-diphosphate + 2 Reduced ferredoxin + 2 H+ (R08210, EC 1.17.7.4). Catalysed by 4-hydroxy-3-methylbut-2-en-1-yl diphosphate reductase: BAA13334_I03167.
- Menaquinone <=> Menaquinol. Menaquinone + H+ + NADH <=> Menaquinol + NAD+ (R02964, EC 1.6.5.2). Catalysed by NAD(P)H dehydrogenase (quinone): BAA13334_I02302.
- Isochorismate <=> (2S,3S)-2,3-Dihydro-2,3-dihydroxybenzoate. Isochorismate + H2O <=> (2S,3S)-2,3-Dihydro-2,3-dihydroxybenzoate + Pyruvate (R03037, EC 3.3.2.1). Catalysed by bifunctional isochorismate lyase / aryl carrier protein: BAA13334_II00238.
- (2S,3S)-2,3-Dihydro-2,3-dihydroxybenzoate <=> 2,3-Dihydroxybenzoate. (2S,3S)-2,3-Dihydro-2,3-dihydroxybenzoate + NAD+ <=> 2,3-Dihydroxybenzoate + NADH + H+ (R01505, EC 1.3.1.28). Catalysed by 2,3-dihydro-2,3-dihydroxybenzoate dehydrogenase: BAA13334_II00236.
- 2,3-Dihydroxybenzoate <=> Enterochelin. 6 ATP + 3 2,3-Dihydroxybenzoate + 3 L-Serine <=> Enterochelin + 6 AMP + 6 Diphosphate (R07644, EC 6.3.2.14). Catalysed by bifunctional isochorismate lyase / aryl carrier protein: BAA13334_II00238; 2,3-dihydroxybenzoate---[aryl-carrier protein] ligase: BAA13334_II00240; L-serine---[L-seryl-carrier protein] ligase: BAA13334_II00244.
- Phylloquinol <=> Phylloquinone. Phylloquinone + NADH + H+ <=> Phylloquinol + NAD+ (R03816, EC 1.6.5.2). Catalysed by NAD(P)H dehydrogenase (quinone): BAA13334_I02302.
- 2-Oxoglutarate <=> Succinyl-CoA. 2-Oxoglutarate + CoA + NAD+ <=> Succinyl-CoA + CO2 + NADH + H+ (R08549, EC 1.2.1.105). Catalysed by 2-oxoglutarate dehydrogenase E1 component: BAA13334_I00913; dihydrolipoyl dehydrogenase: BAA13334_I00923, BAA13334_I02174, BAA13334_II01340; 2-oxoglutarate dehydrogenase E2 component (dihydrolipoamide succinyltransferase): BAA13334_I00915.
- L-Glutamate <=> 2-Oxoglutarate. 2 L-Glutamate + NADP+ <=> L-Glutamine + 2-Oxoglutarate + NADPH + H+ (R00114, EC 1.4.1.13). Catalysed by glutamate synthase (NADPH) large chain: BAA13334_II00294; glutamate synthase (NADPH) small chain: BAA13334_II00295.
- L-Glutamate <=> L-Glutamyl 5-phosphate. ATP + L-Glutamate <=> ADP + L-Glutamyl 5-phosphate (R00239, EC 2.7.2.11). Catalysed by glutamate 5-kinase: BAA13334_I01033.
- L-Glutamate <=> N-Acetyl-L-glutamate. Acetyl-CoA + L-Glutamate <=> CoA + N-Acetyl-L-glutamate (R00259, EC 2.3.1.1). Catalysed by glutamate N-acetyltransferase / amino-acid N-acetyltransferase: BAA13334_I00884.
- N-Acetyl-L-glutamate <=> N-Acetyl-L-glutamate 5-phosphate. ATP + N-Acetyl-L-glutamate <=> ADP + N-Acetyl-L-glutamate 5-phosphate (R02649, EC 2.7.2.8). Catalysed by acetylglutamate kinase: BAA13334_II01755.
- Uroporphyrinogen I <=> Coproporphyrinogen I. Uroporphyrinogen I <=> Coproporphyrinogen I + 4 CO2 (R04972, EC 4.1.1.37). Catalysed by uroporphyrinogen decarboxylase: BAA13334_I00688.
- Heme <=> Heme O. Heme + H2O + trans,trans-Farnesyl diphosphate <=> Heme O + Diphosphate (R07411, EC 2.5.1.141). Catalysed by heme o synthase: BAA13334_I03178.
- Heme O <=> Heme A. Heme O + H2O + 2 Acceptor <=> Heme A + 2 Reduced acceptor (R07412, EC 1.17.99.9). Catalysed by heme a synthase: BAA13334_I02711.
- 3-Phospho-D-glycerate <=> 3-Phospho-D-glyceroyl phosphate. ATP + 3-Phospho-D-glycerate <=> ADP + 3-Phospho-D-glyceroyl phosphate (R01512, EC 2.7.2.3). Catalysed by phosphoglycerate kinase: BAA13334_I01216.
- 3-Phospho-D-glycerate <=> 3-Phosphonooxypyruvate. 3-Phospho-D-glycerate + NAD+ <=> 3-Phosphonooxypyruvate + NADH + H+ (R01513, EC 1.1.1.95). Catalysed by D-3-phosphoglycerate dehydrogenase / 2-oxoglutarate reductase: BAA13334_I01294, BAA13334_II01444.
- L-Serine <=> Pyruvate. L-Serine <=> Pyruvate + Ammonia (R00220, EC 4.3.1.17, 4.3.1.19). Catalysed by L-serine dehydratase: BAA13334_I02103; threonine dehydratase: BAA13334_I02300.
- L-Serine <=> O-Phospho-L-serine. O-Phospho-L-serine + H2O <=> L-Serine + Orthophosphate (R00582, EC 3.1.3.3). Catalysed by phosphoserine phosphatase: BAA13334_I01753.
- O-Phospho-L-serine <=> 3-Phosphonooxypyruvate. O-Phospho-L-serine + 2-Oxoglutarate <=> 3-Phosphonooxypyruvate + L-Glutamate (R04173, EC 2.6.1.52). Catalysed by phosphoserine aminotransferase: BAA13334_I01288.
- L-Cystathionine <=> L-Homocysteine. L-Cystathionine + H2O <=> L-Homocysteine + Ammonia + Pyruvate (R01286, EC 4.4.1.13). Catalysed by cysteine-S-conjugate beta-lyase: BAA13334_I02783.
- L-Homocysteine <=> L-Methionine. 5-Methyltetrahydrofolate + L-Homocysteine <=> Tetrahydrofolate + L-Methionine (R00946, EC 2.1.1.13). Catalysed by 5-methyltetrahydrofolate--homocysteine methyltransferase: BAA13334_I00166.
- 2-(2'-Methylthio)ethylmalic acid <=> 3-(2'-Methylthio)ethylmalic acid (R08620, EC 4.2.1.170). Catalysed by 3-isopropylmalate/(R)-2-methylmalate dehydratase large subunit: BAA13334_I00942.
- 2-Oxo-5-methylthiopentanoic acid <=> Homomethionine. 2-Oxo-5-methylthiopentanoic acid + L-Amino acid <=> Homomethionine + 2-Oxo acid (R08622, EC 2.6.1.-). Catalysed by branched-chain amino acid aminotransferase: BAA13334_II01133.
- D-Glycerate <=> 2-Phospho-D-glycerate. D-Glycerate + ATP <=> 2-Phospho-D-glycerate + ADP (R08572, EC 2.7.1.165). Catalysed by glycerate 2-kinase: BAA13334_I03351.
- 2-Phospho-D-glycerate <=> Phosphoenolpyruvate. 2-Phospho-D-glycerate <=> Phosphoenolpyruvate + H2O (R00658, EC 4.2.1.11). Catalysed by enolase 1/2/3: BAA13334_I02167.
- 2-Phospho-D-glycerate <=> 3-Phospho-D-glycerate (R01518, EC 5.4.2.11). Catalysed by 2,3-bisphosphoglycerate-dependent phosphoglycerate mutase: BAA13334_II01792.
- Ammonia <=> L-Glutamine. L-Glutamine + H2O <=> L-Glutamate + Ammonia (R00256, EC 3.5.1.2, 6.3.5.5). Catalysed by glutaminase: BAA13334_II01566; carbamoyl-phosphate synthase large subunit: BAA13334_I01595; carbamoyl-phosphate synthase small subunit: BAA13334_I01602; phosphoribosylformylglycinamidine synthase subunit PurQ / glutaminase: BAA13334_I02624.
- L-Proline <=> (S)-1-Pyrroline-5-carboxylate. L-Proline + NAD+ <=> (S)-1-Pyrroline-5-carboxylate + NADH + H+ (R01248, EC 1.5.1.2). Catalysed by pyrroline-5-carboxylate reductase: BAA13334_II00945.
- L-Proline <=> (S)-1-Pyrroline-5-carboxylate. L-Proline + NADP+ <=> (S)-1-Pyrroline-5-carboxylate + NADPH + H+ (R01251, EC 1.5.1.2). Catalysed by pyrroline-5-carboxylate reductase: BAA13334_II00945.
- L-Proline <=> (S)-1-Pyrroline-5-carboxylate. L-Proline + Quinone <=> (S)-1-Pyrroline-5-carboxylate + Hydroquinone (R01253, EC 1.5.5.2). Catalysed by RHH-type transcriptional regulator, proline utilization regulon repressor / proline dehydrogenase / delta 1-pyrroline-5-carboxylate dehydrogenase: BAA13334_II01041.
- ATP + Glycerol <=> ADP + sn-Glycerol 3-phosphate (R00847, EC 2.7.1.30). Catalysed by glycerol kinase: BAA13334_II01468.
- Links D-Glyceraldehyde and D-Glycerate. D-Glyceraldehyde + NAD+ + H2O <=> D-Glycerate + NADH + H+ (R01752, EC 1.2.1.3). Catalysed by aldehyde dehydrogenase (NAD+): BAA13334_I00141, BAA13334_II01126, BAA13334_II01738.
- CDP-diacylglycerol <=> Phosphatidylserine. CDP-diacylglycerol + L-Serine <=> CMP + Phosphatidylserine (R01800, EC 2.7.8.8). Catalysed by CDP-diacylglycerol---serine O-phosphatidyltransferase: BAA13334_I03218.
- Phosphatidylserine <=> Phosphatidylethanolamine. Phosphatidylserine <=> Phosphatidylethanolamine + CO2 (R02055, EC 4.1.1.65). Catalysed by phosphatidylserine decarboxylase: BAA13334_I03219.
- Phosphatidate <=> CDP-diacylglycerol. CTP + Phosphatidate <=> Diphosphate + CDP-diacylglycerol (R01799, EC 2.7.7.41). Catalysed by phosphatidate cytidylyltransferase: BAA13334_I02130.
- CDP-diacylglycerol <=> Phosphatidylcholine. CDP-diacylglycerol + Choline <=> CMP + Phosphatidylcholine (R05794, EC 2.7.8.24). Catalysed by phosphatidylcholine synthase: BAA13334_II01275.
- Phosphatidate <=> 1-Acyl-sn-glycerol 3-phosphate. Phosphatidate + CoA <=> 1-Acyl-sn-glycerol 3-phosphate + Acyl-CoA (R02241, EC 2.3.1.51). Catalysed by 1-acyl-sn-glycerol-3-phosphate acyltransferase: BAA13334_I00799.
- 1,2-Diacyl-sn-glycerol <=> Phosphatidate. ATP + 1,2-Diacyl-sn-glycerol <=> ADP + Phosphatidate (R02240, EC 2.7.1.107). Catalysed by diacylglycerol kinase (ATP): BAA13334_I02357.
- Phosphatidylethanolamine <=> Phosphatidyl-N-methylethanolamine. S-Adenosyl-L-methionine + Phosphatidylethanolamine <=> S-Adenosyl-L-homocysteine + Phosphatidyl-N-methylethanolamine (R02056, EC 2.1.1.17). Catalysed by phosphatidylethanolamine/phosphatidyl-N-methylethanolamine N-methyltransferase: BAA13334_I00574.
- Phosphatidyl-N-methylethanolamine <=> Phosphatidyl-N-dimethylethanolamine. S-Adenosyl-L-methionine + Phosphatidyl-N-methylethanolamine <=> S-Adenosyl-L-homocysteine + Phosphatidyl-N-dimethylethanolamine (R03424, EC 2.1.1.71). Catalysed by phosphatidylethanolamine/phosphatidyl-N-methylethanolamine N-methyltransferase: BAA13334_I00574.
- Phosphatidyl-N-dimethylethanolamine <=> Phosphatidylcholine. S-Adenosyl-L-methionine + Phosphatidyl-N-dimethylethanolamine <=> S-Adenosyl-L-homocysteine + Phosphatidylcholine (R01320, EC 2.1.1.71). Catalysed by phosphatidylethanolamine/phosphatidyl-N-methylethanolamine N-methyltransferase: BAA13334_I00574.
- ADP <=> ATP. ATP + NDP <=> ADP + Nucleoside triphosphate (R00331, EC 2.7.4.6). Catalysed by nucleoside-diphosphate kinase: BAA13334_I02855.
- L-Glutamate 5-semialdehyde <=> L-Glutamyl 5-phosphate. L-Glutamate 5-semialdehyde + Orthophosphate + NADP+ <=> L-Glutamyl 5-phosphate + NADPH + H+ (R03313, EC 1.2.1.41). Catalysed by glutamate-5-semialdehyde dehydrogenase: BAA13334_I01035.
- N-Acetyl-L-glutamate 5-semialdehyde <=> N-Acetyl-L-glutamate 5-phosphate. N-Acetyl-L-glutamate 5-semialdehyde + Orthophosphate + NADP+ <=> N-Acetyl-L-glutamate 5-phosphate + NADPH + H+ (R03443, EC 1.2.1.38). Catalysed by N-acetyl-gamma-glutamyl-phosphate reductase: BAA13334_I02709.
- L-Ornithine <=> Putrescine. L-Ornithine <=> Putrescine + CO2 (R00670, EC 4.1.1.17). Catalysed by ornithine decarboxylase: BAA13334_II00368.
- L-Ornithine <=> L-Proline. L-Ornithine <=> L-Proline + Ammonia (R00671, EC 4.3.1.12). Catalysed by ornithine cyclodeaminase: BAA13334_II00772.
- sn-Glycerol 3-phosphate <=> Glycerone phosphate. sn-Glycerol 3-phosphate + NAD+ <=> Glycerone phosphate + NADH + H+ (R00842, EC 1.1.1.94). Catalysed by glycerol-3-phosphate dehydrogenase (NAD(P)+): BAA13334_I00972.
- sn-Glycerol 3-phosphate <=> Glycerone phosphate. sn-Glycerol 3-phosphate + NADP+ <=> Glycerone phosphate + NADPH + H+ (R00844, EC 1.1.1.94). Catalysed by glycerol-3-phosphate dehydrogenase (NAD(P)+): BAA13334_I00972.
- sn-Glycerol 3-phosphate <=> Glycerone phosphate. sn-Glycerol 3-phosphate + FAD <=> Glycerone phosphate + FADH2 (R00848, EC 1.1.5.3). Catalysed by glycerol-3-phosphate dehydrogenase: BAA13334_I00146.
- sn-Glycerol 3-phosphate <=> 1-Acyl-sn-glycerol 3-phosphate. Acyl phosphate + sn-Glycerol 3-phosphate <=> 1-Acyl-sn-glycerol 3-phosphate + Orthophosphate (R12241, EC 2.3.1.275). Catalysed by acyl phosphate:glycerol-3-phosphate acyltransferase: BAA13334_II01223.
- D-Ribulose 5-phosphate <=> D-Xylulose 5-phosphate (R01529, EC 5.1.3.1). Catalysed by ribulose-phosphate 3-epimerase: BAA13334_I02609.
- 2-Polyprenyl-6-methoxyphenol <=> 2-Polyprenyl-6-methoxy-1,4-benzoquinone. 2-Polyprenyl-6-methoxyphenol + Oxygen <=> 2-Polyprenyl-6-methoxy-1,4-benzoquinone + H2O (R08773, EC 1.14.13.-). Catalysed by 2-octaprenyl-6-methoxyphenol hydroxylase: BAA13334_I00956, BAA13334_II01272.
- 2-Polyprenyl-6-methoxy-1,4-benzoquinone <=> 2-Polyprenyl-3-methyl-6-methoxy-1,4-benzoquinone. 2-Polyprenyl-6-methoxy-1,4-benzoquinone + S-Adenosyl-L-methionine <=> 2-Polyprenyl-3-methyl-6-methoxy-1,4-benzoquinone + S-Adenosyl-L-homocysteine (R08774). Catalysed by demethylmenaquinone methyltransferase / 2-methoxy-6-polyprenyl-1,4-benzoquinol methylase: BAA13334_II01813.
- D-Fructose 1,6-bisphosphate <=> Glycerone phosphate + D-Glyceraldehyde 3-phosphate (R01068, EC 4.1.2.13). Catalysed by fructose-bisphosphate aldolase, class II: BAA13334_II00810.
- D-Glyceraldehyde 3-phosphate <=> Glycerone phosphate (R01015, EC 5.3.1.1). Catalysed by triosephosphate isomerase (TIM): BAA13334_I02159.
- D-Glyceraldehyde 3-phosphate <=> 3-Phospho-D-glyceroyl phosphate. D-Glyceraldehyde 3-phosphate + Orthophosphate + NAD+ <=> 3-Phospho-D-glyceroyl phosphate + NADH + H+ (R01061, EC 1.2.1.12). Catalysed by glyceraldehyde 3-phosphate dehydrogenase (phosphorylating): BAA13334_I01217.
- D-Glyceraldehyde 3-phosphate + D-Fructose 6-phosphate <=> D-Erythrose 4-phosphate + D-Xylulose 5-phosphate. D-Fructose 6-phosphate + D-Glyceraldehyde 3-phosphate <=> D-Erythrose 4-phosphate + D-Xylulose 5-phosphate (R01067, EC 2.2.1.1). Catalysed by transketolase: BAA13334_I01220.
- D-Glyceraldehyde 3-phosphate + Sedoheptulose 7-phosphate <=> D-Xylulose 5-phosphate + D-Ribose 5-phosphate. Sedoheptulose 7-phosphate + D-Glyceraldehyde 3-phosphate <=> D-Ribose 5-phosphate + D-Xylulose 5-phosphate (R01641, EC 2.2.1.1). Catalysed by transketolase: BAA13334_I01220.
- D-Ribose 5-phosphate <=> 5-Phospho-alpha-D-ribose 1-diphosphate. ATP + D-Ribose 5-phosphate <=> AMP + 5-Phospho-alpha-D-ribose 1-diphosphate (R01049, EC 2.7.6.1). Catalysed by ribose-phosphate pyrophosphokinase: BAA13334_I01522.
- D-Glyceraldehyde 3-phosphate + Sedoheptulose 7-phosphate <=> D-Erythrose 4-phosphate + D-Fructose 6-phosphate. Sedoheptulose 7-phosphate + D-Glyceraldehyde 3-phosphate <=> D-Erythrose 4-phosphate + D-Fructose 6-phosphate (R08575, EC 2.2.1.2). Catalysed by transaldolase: BAA13334_I01101.
- D-Fructose 6-phosphate <=> D-Fructose 1,6-bisphosphate. D-Fructose 1,6-bisphosphate + H2O <=> D-Fructose 6-phosphate + Orthophosphate (R00762, EC 3.1.3.11). Catalysed by fructose-1,6-bisphosphatase I: BAA13334_II00809; fructose-1,6-bisphosphatase II / sedoheptulose-1,7-bisphosphatase: BAA13334_I01949.
- 2-Oxoadipate <=> Glutaryl-CoA. 2-Oxoadipate + CoA + NAD+ <=> Glutaryl-CoA + CO2 + NADH + H+ (R01933, EC 1.2.1.-). Catalysed by dihydrolipoyl dehydrogenase: BAA13334_I00923, BAA13334_I02174, BAA13334_II01340; 2-oxoglutarate dehydrogenase E2 component (dihydrolipoamide succinyltransferase): BAA13334_I00915.
- Glutaryl-CoA <=> Crotonoyl-CoA. Glutaryl-CoA + Electron-transferring flavoprotein <=> Crotonoyl-CoA + Reduced electron-transferring flavoprotein + CO2 (R02488, EC 1.3.8.6). Catalysed by glutaryl-CoA dehydrogenase: BAA13334_I02242.
- Indole <=> L-Tryptophan. L-Serine + Indole <=> L-Tryptophan + H2O (R00674, EC 4.2.1.20). Catalysed by tryptophan synthase alpha chain: BAA13334_I00612; tryptophan synthase beta chain: BAA13334_I00609.
- L-Arginine <=> Urea + L-Ornithine. L-Arginine + H2O <=> L-Ornithine + Urea (R00551, EC 3.5.3.1). Catalysed by arginase: BAA13334_II00770.
- Agmatine <=> Putrescine. Agmatine + H2O <=> Putrescine + Urea (R01157, EC 3.5.3.11). Catalysed by agmatinase: BAA13334_I00859, BAA13334_I02707.
- Propanoyl-CoA <=> (S)-Methylmalonyl-CoA. ATP + Propanoyl-CoA + HCO3- <=> ADP + Orthophosphate + (S)-Methylmalonyl-CoA (R01859, EC 6.4.1.3). Catalysed by propionyl-CoA carboxylase beta subunit: BAA13334_I02079.
- Prephenate <=> 3-(4-Hydroxyphenyl)pyruvate. Prephenate + NAD+ <=> 3-(4-Hydroxyphenyl)pyruvate + CO2 + NADH + H+ (R01728, EC 1.3.1.12). Catalysed by cyclohexadieny/prephenate dehydrogenase: BAA13334_I00806.
- Isocitrate <=> Oxalosuccinate. Isocitrate + NADP+ <=> Oxalosuccinate + NADPH + H+ (R01899, EC 1.1.1.42). Catalysed by isocitrate dehydrogenase: BAA13334_I02062.
- Oxalosuccinate <=> 2-Oxoglutarate. Oxalosuccinate <=> 2-Oxoglutarate + CO2 (R00268, EC 1.1.1.42). Catalysed by isocitrate dehydrogenase: BAA13334_I02062.
- (S)-Malate <=> Fumarate. (S)-Malate <=> Fumarate + H2O (R01082, EC 4.2.1.2). Catalysed by fumarate hydratase, class I: BAA13334_I02436; fumarate hydratase, class II: BAA13334_II00514.
- D-Glucose 1-phosphate <=> alpha-D-Glucose 6-phosphate (R00959, EC 5.4.2.2). Catalysed by phosphoglucomutase: BAA13334_I00383.
- alpha-D-Glucose 6-phosphate <=> beta-D-Glucose 6-phosphate (R02739, EC 5.3.1.9). Catalysed by glucose-6-phosphate isomerase: BAA13334_I03467.
- beta-D-Glucose 6-phosphate <=> D-Glucono-1,5-lactone 6-phosphate. beta-D-Glucose 6-phosphate + NADP+ <=> D-Glucono-1,5-lactone 6-phosphate + NADPH + H+ (R02736, EC 1.1.1.363, 1.1.1.49). Catalysed by glucose-6-phosphate 1-dehydrogenase: BAA13334_II00952.
- D-Glucono-1,5-lactone 6-phosphate <=> 6-Phospho-D-gluconate. D-Glucono-1,5-lactone 6-phosphate + H2O <=> 6-Phospho-D-gluconate (R02035, EC 3.1.1.31). Catalysed by 6-phosphogluconolactonase: BAA13334_II00949.
- 6-Phospho-D-gluconate <=> D-Ribulose 5-phosphate. 6-Phospho-D-gluconate + NADP+ <=> D-Ribulose 5-phosphate + CO2 + NADPH + H+ (R01528, EC 1.1.1.44). Catalysed by 6-phosphogluconate dehydrogenase: BAA13334_II00386.
- 6-Phospho-D-gluconate <=> D-Ribulose 5-phosphate. 6-Phospho-D-gluconate + NAD+ <=> D-Ribulose 5-phosphate + CO2 + NADH + H+ (R10221, EC 1.1.1.343). Catalysed by 6-phosphogluconate dehydrogenase: BAA13334_II00386.
- beta-D-Glucose 6-phosphate <=> D-Glucono-1,5-lactone 6-phosphate. beta-D-Glucose 6-phosphate + NAD+ <=> D-Glucono-1,5-lactone 6-phosphate + NADH + H+ (R10907, EC 1.1.1.363). Catalysed by glucose-6-phosphate 1-dehydrogenase: BAA13334_II00952.
- alpha-D-Glucose 6-phosphate <=> beta-D-Fructose 6-phosphate (R02740, EC 5.3.1.9). Catalysed by glucose-6-phosphate isomerase: BAA13334_I03467.
- alpha-D-Glucose 6-phosphate <=> D-Fructose 6-phosphate (R13199, EC 5.3.1.9). Catalysed by glucose-6-phosphate isomerase: BAA13334_I03467.
- D-Glucose 1-phosphate <=> D-Glucose 6-phosphate (R08639, EC 5.4.2.2). Catalysed by phosphoglucomutase: BAA13334_I00383.
- D-Glucose 6-phosphate <=> D-Glucose. ATP + D-Glucose <=> ADP + D-Glucose 6-phosphate (R00299, EC 2.7.1.2). Catalysed by glucokinase: BAA13334_II01788.
- D-Glucose 6-phosphate <=> D-Fructose 6-phosphate (R00771, EC 5.3.1.9). Catalysed by glucose-6-phosphate isomerase: BAA13334_I03467.
- 1D-myo-Inositol 3-phosphate <=> myo-Inositol. 1D-myo-Inositol 3-phosphate + H2O <=> myo-Inositol + Orthophosphate (R01187, EC 3.1.3.25). Catalysed by myo-inositol-1(or 4)-monophosphatase: BAA13334_I01245, BAA13334_II00547, BAA13334_II01050.
- myo-Inositol <=> 2,4,6/3,5-Pentahydroxycyclohexanone. myo-Inositol + NAD+ <=> 2,4,6/3,5-Pentahydroxycyclohexanone + NADH + H+ (R01183, EC 1.1.1.18). Catalysed by myo-inositol 2-dehydrogenase / D-chiro-inositol 1-dehydrogenase: BAA13334_II01060.
- L-Homoserine <=> O-Succinyl-L-homoserine. Succinyl-CoA + L-Homoserine <=> CoA + O-Succinyl-L-homoserine (R01777, EC 2.3.1.46). Catalysed by homoserine O-succinyltransferase/O-acetyltransferase: BAA13334_II01397.
- Succinate <=> Succinyl-CoA. ATP + Succinate + CoA <=> ADP + Orthophosphate + Succinyl-CoA (R00405, EC 6.2.1.5). Catalysed by succinyl-CoA synthetase alpha subunit: BAA13334_I00909; succinyl-CoA synthetase beta subunit: BAA13334_I00908.
- Succinate <=> Fumarate. Quinone + Succinate <=> Hydroquinone + Fumarate (R02164, EC 1.3.5.1). Catalysed by succinate dehydrogenase flavoprotein subunit: BAA13334_I00949; succinate dehydrogenase iron-sulfur subunit: BAA13334_I00951; succinate dehydrogenase cytochrome b subunit: BAA13334_I00946; succinate dehydrogenase membrane anchor subunit: BAA13334_I00947.
- Succinate <=> Succinyl-CoA. Succinyl-CoA + Acetate <=> Acetyl-CoA + Succinate (R10343, EC 2.8.3.18). Catalysed by succinyl-CoA:acetate CoA-transferase: BAA13334_I02290.
- L-Threonine <=> Glycine. L-Threonine <=> Glycine + Acetaldehyde (R00751, EC 4.1.2.48). Catalysed by threonine aldolase: BAA13334_II00292.
- L-Threonine <=> 2-Oxobutanoate. L-Threonine <=> 2-Oxobutanoate + Ammonia (R00996, EC 4.3.1.19). Catalysed by threonine dehydratase: BAA13334_I02300.
- Penicillin <=> 6-Aminopenicillanate. Penicillin + H2O <=> Carboxylate + 6-Aminopenicillanate (R02170, EC 3.5.1.11). Catalysed by penicillin G amidase: BAA13334_II00027.
- Fe-coproporphyrin III <=> Coproporphyrin III. Fe-coproporphyrin III + 2 H+ <=> Coproporphyrin III + Fe2+ (R11329, EC 4.99.1.9). Catalysed by protoporphyrin/coproporphyrin ferrochelatase: BAA13334_II00329.
- Aminofructose 6-phosphate <=> Iminoerythrose 4-phosphate. Aminofructose 6-phosphate + D-Ribose 5-phosphate <=> Iminoerythrose 4-phosphate + Sedoheptulose 7-phosphate (R06590, EC 2.2.1.1). Catalysed by transketolase: BAA13334_I01220.
- AMP <=> ADP. ATP + AMP <=> 2 ADP (R00127, EC 2.7.4.3). Catalysed by adenylate kinase: BAA13334_I02034.
- IMP <=> 1-(5'-Phosphoribosyl)-5-formamido-4-imidazolecarboxamide. IMP + H2O <=> 1-(5'-Phosphoribosyl)-5-formamido-4-imidazolecarboxamide (R01127, EC 3.5.4.10). Catalysed by phosphoribosylaminoimidazolecarboxamide formyltransferase / IMP cyclohydrolase: BAA13334_I01081.
- IMP <=> Xanthosine 5'-phosphate. IMP + NAD+ + H2O <=> Xanthosine 5'-phosphate + NADH + H+ (R01130, EC 1.1.1.205). Catalysed by IMP dehydrogenase: BAA13334_II01551.
- Xanthosine 5'-phosphate <=> Xanthine. Xanthosine 5'-phosphate + Diphosphate <=> Xanthine + 5-Phospho-alpha-D-ribose 1-diphosphate (R02142, EC 2.4.2.22, 2.4.2.8). Catalysed by hypoxanthine phosphoribosyltransferase: BAA13334_I00812; xanthine phosphoribosyltransferase: BAA13334_I02308.
- Xanthosine 5'-phosphate <=> Xanthosine. Xanthosine 5'-phosphate + H2O <=> Xanthosine + Orthophosphate (R02719, EC 3.1.3.5). Catalysed by 5'/3'-nucleotidase: BAA13334_I02557.
- L-Asparagine <=> L-Aspartate. L-Asparagine + H2O <=> L-Aspartate + Ammonia (R00485, EC 3.5.1.1). Catalysed by L-asparaginase: BAA13334_I00853, BAA13334_I00855.
- Sulfate <=> Adenylyl sulfate. ATP + Sulfate <=> Diphosphate + Adenylyl sulfate (R00529, EC 2.7.7.4). Catalysed by bifunctional enzyme CysN/CysC: BAA13334_I00157; sulfate adenylyltransferase subunit 2: BAA13334_I00158.
- Ethanol <=> Acetaldehyde. Ethanol + NAD+ <=> Acetaldehyde + NADH + H+ (R00754, EC 1.1.1.1). Catalysed by S-(hydroxymethyl)glutathione dehydrogenase / alcohol dehydrogenase: BAA13334_I00256; alcohol dehydrogenase, propanol-preferring: BAA13334_I00140, BAA13334_I02281.
- 5-Phosphoribosylamine <=> 5-Phospho-alpha-D-ribose 1-diphosphate. 5-Phosphoribosylamine + Diphosphate + L-Glutamate <=> L-Glutamine + 5-Phospho-alpha-D-ribose 1-diphosphate + H2O (R01072, EC 2.4.2.14). Catalysed by amidophosphoribosyltransferase: BAA13334_I03213.
- L-Leucine <=> 4-Methyl-2-oxopentanoate. L-Leucine + 2-Oxoglutarate <=> 4-Methyl-2-oxopentanoate + L-Glutamate (R01090, EC 2.6.1.42). Catalysed by branched-chain amino acid aminotransferase: BAA13334_II01133.
- Butanoyl-CoA <=> Crotonoyl-CoA. Butanoyl-CoA + FAD <=> FADH2 + Crotonoyl-CoA (R01175, EC 1.3.8.1, 1.3.8.7). Catalysed by butyryl-CoA dehydrogenase: BAA13334_II01457; acyl-CoA dehydrogenase: BAA13334_II00920.
- alpha-D-Glucose <=> beta-D-Glucose (R01602, EC 5.1.3.3). Catalysed by aldose 1-epimerase: BAA13334_I02597.
- beta-D-Glucose <=> beta-D-Glucose 6-phosphate. ATP + beta-D-Glucose <=> ADP + beta-D-Glucose 6-phosphate (R01600, EC 2.7.1.2). Catalysed by glucokinase: BAA13334_II01788.
- Apo-[acyl-carrier protein] <=> Acyl-carrier protein. CoA + Apo-[acyl-carrier protein] <=> Adenosine 3',5'-bisphosphate + Acyl-carrier protein (R01625, EC 2.7.8.7). Catalysed by holo-[acyl-carrier protein] synthase: BAA13334_I02906.
- alpha-D-Glucose <=> alpha-D-Glucose 6-phosphate. ATP + alpha-D-Glucose <=> ADP + alpha-D-Glucose 6-phosphate (R01786, EC 2.7.1.2). Catalysed by glucokinase: BAA13334_II01788.
- (S)-3-Hydroxybutanoyl-CoA <=> Acetoacetyl-CoA. (S)-3-Hydroxybutanoyl-CoA + NAD+ <=> Acetoacetyl-CoA + NADH + H+ (R01975, EC 1.1.1.35). Catalysed by 3-hydroxyacyl-CoA dehydrogenase / enoyl-CoA hydratase / 3-hydroxybutyryl-CoA epimerase: BAA13334_II00927.
- N-Acetylornithine <=> N-Acetyl-L-glutamate 5-semialdehyde. N-Acetylornithine + 2-Oxoglutarate <=> N-Acetyl-L-glutamate 5-semialdehyde + L-Glutamate (R02283, EC 2.6.1.11). Catalysed by acetylornithine/N-succinyldiaminopimelate aminotransferase: BAA13334_I03440.
- (S)-3-Hydroxybutanoyl-CoA <=> Crotonoyl-CoA. (S)-3-Hydroxybutanoyl-CoA <=> Crotonoyl-CoA + H2O (R03026, EC 4.2.1.150, 4.2.1.17). Catalysed by enoyl-CoA hydratase: BAA13334_I00477, BAA13334_II00023; short-chain-enoyl-CoA hydratase: BAA13334_I00723; 3-hydroxyacyl-CoA dehydrogenase / enoyl-CoA hydratase / 3-hydroxybutyryl-CoA epimerase: BAA13334_II00927.
- (S)-2-Methylbutanoyl-CoA <=> 2-Methylbut-2-enoyl-CoA. (S)-2-Methylbutanoyl-CoA + Acceptor <=> 2-Methylbut-2-enoyl-CoA + Reduced acceptor (R03172, EC 1.3.8.1, 1.3.8.7). Catalysed by butyryl-CoA dehydrogenase: BAA13334_II01457; acyl-CoA dehydrogenase: BAA13334_II00920.
- Links (S)-2-Methylbutanoyl-CoA and CoA. (S)-2-Methylbutanoyl-CoA + Enzyme N6-(dihydrolipoyl)lysine <=> CoA + [Dihydrolipoyllysine-residue (2-methylpropanoyl)transferase] S-(2-methylbutanoyl)dihydrolipoyllysine (R03174, EC 2.3.1.168). Catalysed by 2-oxoisovalerate dehydrogenase E2 component (dihydrolipoyl transacylase): BAA13334_II01343.
- 5-Phosphoribosylamine <=> 5'-Phosphoribosylglycinamide. ATP + 5-Phosphoribosylamine + Glycine <=> ADP + Orthophosphate + 5'-Phosphoribosylglycinamide (R04144, EC 6.3.4.13). Catalysed by phosphoribosylamine---glycine ligase: BAA13334_I03264.
- 5'-Phosphoribosylglycinamide <=> 5'-Phosphoribosyl-N-formylglycinamide. 10-Formyltetrahydrofolate + 5'-Phosphoribosylglycinamide <=> Tetrahydrofolate + 5'-Phosphoribosyl-N-formylglycinamide (R04325, EC 2.1.2.2). Catalysed by phosphoribosylglycinamide formyltransferase 1: BAA13334_I02827.
- 5'-Phosphoribosyl-N-formylglycinamide <=> 2-(Formamido)-N1-(5'-phosphoribosyl)acetamidine. ATP + 5'-Phosphoribosyl-N-formylglycinamide + L-Glutamine + H2O <=> ADP + Orthophosphate + 2-(Formamido)-N1-(5'-phosphoribosyl)acetamidine + L-Glutamate (R04463, EC 6.3.5.3). Catalysed by phosphoribosylformylglycinamidine synthase subunit PurS: BAA13334_I02622; phosphoribosylformylglycinamidine synthase subunit PurQ / glutaminase: BAA13334_I02624; phosphoribosylformylglycinamidine synthase subunit PurL: BAA13334_I02629.
- 2-(Formamido)-N1-(5'-phosphoribosyl)acetamidine <=> Aminoimidazole ribotide. ATP + 2-(Formamido)-N1-(5'-phosphoribosyl)acetamidine <=> ADP + Orthophosphate + Aminoimidazole ribotide (R04208, EC 6.3.3.1). Catalysed by phosphoribosylformylglycinamidine cyclo-ligase: BAA13334_I02826.
- Aminoimidazole ribotide <=> 5-Carboxyamino-1-(5-phospho-D-ribosyl)imidazole. ATP + Aminoimidazole ribotide + HCO3- <=> ADP + Orthophosphate + 5-Carboxyamino-1-(5-phospho-D-ribosyl)imidazole (R07404, EC 6.3.4.18). Catalysed by 5-(carboxyamino)imidazole ribonucleotide synthase: BAA13334_I01187.
- 5-Carboxyamino-1-(5-phospho-D-ribosyl)imidazole <=> 1-(5-Phospho-D-ribosyl)-5-amino-4-imidazolecarboxylate (R07405, EC 5.4.99.18). Catalysed by 5-(carboxyamino)imidazole ribonucleotide mutase: BAA13334_I01190.
- 1-(5-Phospho-D-ribosyl)-5-amino-4-imidazolecarboxylate <=> 1-(5'-Phosphoribosyl)-5-amino-4-(N-succinocarboxamide)-imidazole. ATP + 1-(5-Phospho-D-ribosyl)-5-amino-4-imidazolecarboxylate + L-Aspartate <=> ADP + Orthophosphate + 1-(5'-Phosphoribosyl)-5-amino-4-(N-succinocarboxamide)-imidazole (R04591, EC 6.3.2.6). Catalysed by phosphoribosylaminoimidazole-succinocarboxamide synthase: BAA13334_I02619.
- 1-(5'-Phosphoribosyl)-5-amino-4-(N-succinocarboxamide)-imidazole <=> 1-(5'-Phosphoribosyl)-5-amino-4-imidazolecarboxamide. 1-(5'-Phosphoribosyl)-5-amino-4-(N-succinocarboxamide)-imidazole <=> Fumarate + 1-(5'-Phosphoribosyl)-5-amino-4-imidazolecarboxamide (R04559, EC 4.3.2.2). Catalysed by adenylosuccinate lyase: BAA13334_I02611.
- 1-(5'-Phosphoribosyl)-5-amino-4-imidazolecarboxamide <=> 1-(5'-Phosphoribosyl)-5-formamido-4-imidazolecarboxamide. 10-Formyltetrahydrofolate + 1-(5'-Phosphoribosyl)-5-amino-4-imidazolecarboxamide <=> Tetrahydrofolate + 1-(5'-Phosphoribosyl)-5-formamido-4-imidazolecarboxamide (R04560, EC 2.1.2.3). Catalysed by phosphoribosylaminoimidazolecarboxamide formyltransferase / IMP cyclohydrolase: BAA13334_I01081.
- (2S,3S)-3-Hydroxy-2-methylbutanoyl-CoA <=> 2-Methylacetoacetyl-CoA. (2S,3S)-3-Hydroxy-2-methylbutanoyl-CoA + NAD+ <=> 2-Methylacetoacetyl-CoA + NADH + H+ (R04203, EC 1.1.1.35). Catalysed by 3-hydroxyacyl-CoA dehydrogenase / enoyl-CoA hydratase / 3-hydroxybutyryl-CoA epimerase: BAA13334_II00927.
- (2S,3S)-3-Hydroxy-2-methylbutanoyl-CoA <=> 2-Methylbut-2-enoyl-CoA. (2S,3S)-3-Hydroxy-2-methylbutanoyl-CoA <=> 2-Methylbut-2-enoyl-CoA + H2O (R04204, EC 4.2.1.17). Catalysed by enoyl-CoA hydratase: BAA13334_I00477, BAA13334_II00023; 3-hydroxyacyl-CoA dehydrogenase / enoyl-CoA hydratase / 3-hydroxybutyryl-CoA epimerase: BAA13334_II00927.
- 2-Octaprenyl-6-methoxy-1,4-benzoquinone <=> 2-Octaprenyl-3-methyl-6-methoxy-1,4-benzoquinone. 2-Octaprenyl-6-methoxy-1,4-benzoquinone + S-Adenosyl-L-methionine <=> 2-Octaprenyl-3-methyl-6-methoxy-1,4-benzoquinone + S-Adenosyl-L-homocysteine (R04990). Catalysed by demethylmenaquinone methyltransferase / 2-methoxy-6-polyprenyl-1,4-benzoquinol methylase: BAA13334_II01813.
- UDP-glucose <=> D-Glucose 1-phosphate. UTP + D-Glucose 1-phosphate <=> Diphosphate + UDP-glucose (R00289, EC 2.7.7.9). Catalysed by UTP--glucose-1-phosphate uridylyltransferase: BAA13334_II00321.
- D-Fructose <=> D-Fructose 6-phosphate. ATP + D-Fructose <=> ADP + D-Fructose 6-phosphate (R00760, EC 2.7.1.4). Catalysed by fructokinase: BAA13334_I00283.
- (S)-3-Methyl-2-oxopentanoic acid + Enzyme N6-(lipoyl)lysine <=> [Dihydrolipoyllysine-residue (2-methylpropanoyl)transferase] S-(2-methylbutanoyl)dihydrolipoyllysine + CO2 (R04225, EC 1.2.4.4). Catalysed by 2-oxoisovalerate dehydrogenase E1 component subunit alpha: BAA13334_II01347; 2-oxoisovalerate dehydrogenase E1 component subunit beta: BAA13334_II01344; 2-oxoisovalerate dehydrogenase E1 component: BAA13334_II00018, BAA13334_II00266.
- Prephytoene diphosphate <=> all-trans-Phytoene + Diphosphate (R07270, EC 2.5.1.32). Catalysed by 15-cis-phytoene synthase: BAA13334_I02544.
- Enzyme N6-(dihydrolipoyl)lysine + NAD+ <=> Enzyme N6-(lipoyl)lysine + NADH + H+ (R07618, EC 1.8.1.4). Catalysed by dihydrolipoyl dehydrogenase: BAA13334_I00923, BAA13334_I02174, BAA13334_II01340.

## Other genes on the map
- BAA13334_I03129: PEP-utilizing enzyme [K01006; EC 2.7.9.1]
- BAA13334_I02727: fatty acid/phospholipid synthesis protein PlsX [K03621; EC 2.3.1.274]
- BAA13334_II01637: Putative lipid carrier protein [K24843]

This pathway is Biosynthesis of secondary metabolites - Brucella abortus A13334.
KEGG pathway baa01110

## Modules complete in this genome
- Valine/isoleucine biosynthesis, pyruvate => valine / 2-oxobutanoate => isoleucine (M00019)
- Cysteine biosynthesis, serine => cysteine (M00021)
- Shikimate pathway, phosphoenolpyruvate + erythrose-4P => chorismate (M00022)
- Tryptophan biosynthesis, chorismate => tryptophan (M00023)
- Histidine biosynthesis, PRPP => histidine (M00026)
- Glyoxylate cycle (M00012)
- Threonine biosynthesis, aspartate => homoserine => threonine (M00018)
- Leucine biosynthesis, 2-oxoisovalerate => 2-oxoisocaproate (M00432)

## Related pathways
- Glycolysis / Gluconeogenesis; Citrate cycle (TCA cycle); Pentose phosphate pathway; Ascorbate and aldarate metabolism; Ubiquinone and other terpenoid-quinone biosynthesis; Arginine biosynthesis; Purine metabolism; Alanine, aspartate and glutamate metabolism; Glycine, serine and threonine metabolism; Monobactam biosynthesis; Cysteine and methionine metabolism; Valine, leucine and isoleucine degradation; Valine, leucine and isoleucine biosynthesis; Lysine biosynthesis; Carbapenem biosynthesis; Histidine metabolism; Tryptophan metabolism; Phenylalanine, tyrosine and tryptophan biosynthesis; Novobiocin biosynthesis; Phosphonate and phosphinate metabolism; Cyanoamino acid metabolism; Starch and sucrose metabolism; Streptomycin biosynthesis; Glycerophospholipid metabolism; Glyoxylate and dicarboxylate metabolism; Butanoate metabolism; Riboflavin metabolism; Pantothenate and CoA biosynthesis; Porphyrin metabolism; Terpenoid backbone biosynthesis; Carotenoid biosynthesis; Biosynthesis of various plant secondary metabolites; Biosynthesis of siderophore group nonribosomal peptides
